24_shewanella_putrefaciens_gca_900636665 (hariszaf/metabolic_toy_model): Arginine and proline metabolism
Organism: an organism or community that the file does not name
26 reactions and 46 genes.
The model file names no subsystems; reactions are grouped by the subsystem or pathway that their identifiers have in BiGG, VMH, KEGG or MetaCyc, so a group may be only a fragment of its pathway.

1. Creatinine iminohydrolase, EC 3.5.4.1, 3.5.4.21
   H2O + H+ + Creatinine ⇌ NH3 + N-Methylhydantoin  (cytosol)
   Genes: ENSB:UP2iqg_Im9wqOJJ

2. L-ornithine carboxy-lyase (putrescine-forming), EC 4.1.1.17
   Ornithine + H+ → CO2 + Putrescine  (cytosol)
   Genes: ENSB:nOgRaaK60ZhA-Db or ENSB:tXYO5qx5ZurUUzc

3. glutamate putrescine ligase, EC 6.3.1.11
   ATP + L-Glutamate + Putrescine → ADP + Phosphate + H+ + gamma-L-Glutamylputrescine  (cytosol)
   Genes: ENSB:Zp7nPoPiHcJx3l9

4. gamma-glutamyl-gamma aminobutyric acid dehydrogenase, EC 1.2.1.-
   H2O + NADP + gamma-glutamyl-gamma-butyraldehyde → NADPH + 2 H+ + gamma-Glutamyl-GABA  (cytosol)
   Genes: ENSB:wVjZguQJNaDWQ4g

5. 4-(Glutamylamino)butanoate amidohydrolase, EC 3.5.1.94
   H2O + gamma-Glutamyl-GABA ⇌ L-Glutamate + GABA  (cytosol)
   Genes: ENSB:jBbU_uWRyA13QWf

6. N2-succinyl-L-ornithine:2-oxoglutarate 5-aminotransferase, EC 2.6.1.13, 2.6.1.81
   2-Oxoglutarate + N2-Succinyl-L-ornithine ⇌ L-Glutamate + N-Succinyl-L-glutamate 5-semialdehyde  (cytosol)
   Genes: ENSB:mNnlVjwm2KYjJ-e

7. ATP:L-glutamate 5-phosphotransferase, EC 2.7.2.11
   ATP + L-Glutamate → ADP + L-Glutamyl 5-phosphate  (cytosol)
   Genes: ENSB:yIQqBTL_WuRT2Ez or ENSB:YXjlCgly9JdDW7H

8. L-glutamate-5-semialdehyde:NADP+ 5-oxidoreductase (phosphorylating), EC 1.2.1.41
   NADPH + H+ + L-Glutamyl 5-phosphate → NADP + Phosphate + L-Glutamate5-semialdehyde  (cytosol)
   Genes: ENSB:YayReLZcG7X_z2S or ENSB:RdVZ94KBelU2192

9. L-Glutamate 5-semialdehyde:NAD+ oxidoreductase, EC 1.2.1.88, 1.5.1.12
   H2O + NAD + L-Glutamate5-semialdehyde → NADH + L-Glutamate + 2 H+  (cytosol)
   Genes: ENSB:jmaG90ecm-8E2V9

10. Acetyl-CoA:L-glutamate N-acetyltransferase, EC 2.3.1.1
   Acetyl-CoA + L-Glutamate → CoA + H+ + N-Acetyl-L-glutamate  (cytosol)
   Genes: ENSB:d6AWEjqqzIE42Ia or ENSB:5EfH8iPL9-TjNc- or ENSB:53JkxHlgEoXyC5L or ENSB:cS3AQNXzJktpSzD or ENSB:rsuDmgxZREtXDgX or ENSB:HDDdtwxuCvflTBv or ENSB:3YML9zPa_0IXatZ or ENSB:TwRByFqk7GxIpWy or ENSB:g_xz82AsLEsznTH or ENSB:0CBWaMHnkvb2F0v or ENSB:aoLl5H18MVefOC2 or ENSB:fEQ5rvWukZ2Dqmf or ENSB:SPch66Tu9nNDpzp or ENSB:Dyt0CxH-0diuFXe or ENSB:tHHY3en0gT0VttQ or ENSB:x9dAAU8PcYfIBFm or ENSB:lW1rAIsdBJrzCfV or ENSB:BlRQk6AtBCJa1EA or ENSB:0-KcYUHaKMITbTp or ENSB:jSGePKX04S6YE1k or ENSB:W_nFBbiRObirJK3 or ENSB:o79vrl51uoJkPQW

11. ATP:N-acetyl-L-glutamate 5-phosphotransferase, EC 2.7.2.8
   ATP + N-Acetyl-L-glutamate ⇌ ADP + n-acetylglutamyl-phosphate  (cytosol)
   Genes: ENSB:HT_ZIshBHrsbZtT

12. N-acetyl-L-glutamate-5-semialdehyde:NADP+ 5-oxidoreductase (phosphrylating), EC 1.2.1.38
   NADPH + H+ + n-acetylglutamyl-phosphate → NADP + Phosphate + 2-Acetamido-5-oxopentanoate  (cytosol)
   Genes: ENSB:JEgv2vD6Va1TRcZ

13. N-succinyl-L-glutamate amidohydrolase, EC 3.5.1.96
   H2O + N-Succinyl-L-glutamate ⇌ L-Glutamate + Succinate  (cytosol)
   Genes: ENSB:L4ZPzQqrpawm-n8

14. L-glutamate 5-semialdehyde dehydratase (spontaneous)
   L-Glutamate5-semialdehyde → H2O + H+ + 1-Pyrroline-5-carboxylate  (cytosol)

15. Proline dehydrogenase, EC 1.5.99.8
   FAD + L-Proline ⇌ FADH2 + 1-Pyrroline-5-carboxylate  (cytosol)
   Genes: ENSB:jmaG90ecm-8E2V9

16. L-Proline:NADP+ 5-oxidoreductase, EC 1.5.1.2
   NADP + L-Proline ⇌ NADPH + 2 H+ + 1-Pyrroline-5-carboxylate  (cytosol)
   Genes: ENSB:zBgN8cZT2rSci6Q

17. L-Proline:NAD+ 5-oxidoreductase, EC 1.5.1.2
   NAD + L-Proline ⇌ NADH + 2 H+ + 1-Pyrroline-5-carboxylate  (cytosol)
   Genes: ENSB:zBgN8cZT2rSci6Q

18. N-succinyl-L-glutamate 5-semialdehyde:NAD+ oxidoreductase, EC 1.2.1.-, 1.2.1.71
   H2O + NAD + N-Succinyl-L-glutamate 5-semialdehyde → NADH + 2 H+ + N-Succinyl-L-glutamate  (cytosol)
   Genes: ENSB:MSj4_Rdd180AROw

19. L-arginine carboxy-lyase (agmatine-forming), EC 4.1.1.19
   L-Arginine + H+ → CO2 + Agmatine  (cytosol)
   Genes: ENSB:qiap-CD0bUPzKDr

20. Agmatine iminohydrolase, EC 3.5.3.12
   H2O + Agmatine → NH3 + N-Carbamoylputrescine  (cytosol)
   Genes: ENSB:PloEZykq00ojPmR

21. succinyl-CoA:L-arginine N2-succinyltransferase, EC 2.3.1.109
   L-Arginine + Succinyl-CoA → CoA + H+ + N2-Succinyl-L-arginine  (cytosol)
   Genes: ENSB:mVb7EXQdKw3scmc

22. N2-succinyl-L-arginine iminohydrolase (decarboxylating), EC 2.6.1.69, 3.5.3.23
   2 H2O + 2 H+ + N2-Succinyl-L-arginine → CO2 + 2 NH3 + N2-Succinyl-L-ornithine  (cytosol)
   Genes: ENSB:Qy1Vvj7jXatWXqd

23. 4-Aminobutyraldehyde:NAD+ oxidoreductase, EC 1.2.1.3
   H2O + NADP + 4-Aminobutanal → NADPH + 2 H+ + GABA  (cytosol)
   Genes: ENSB:5U7pUaKf-gTGaO7 or ENSB:N0B3AvEpX8yXhQu

24. 4-aminobutanal:NAD+ 1-oxidoreductase, EC 1.2.1.-, 1.2.1.19, 1.2.1.3
   H2O + NAD + 4-Aminobutanal → NADH + 2 H+ + GABA  (cytosol)
   Genes: ENSB:5U7pUaKf-gTGaO7 or ENSB:N0B3AvEpX8yXhQu

25. rxn05126, EC 1.2.1.-
   H2O + NAD + gamma-glutamyl-gamma-butyraldehyde → NADH + 2 H+ + gamma-Glutamyl-GABA  (cytosol)
   Genes: ENSB:wVjZguQJNaDWQ4g

26. Carbamoyl-phosphate:L-ornithine carbamoyltransferase, EC 2.1.3.3
   Ornithine + Carbamoylphosphate → Phosphate + H+ + Citrulline  (cytosol)
   Genes: ENSB:IUFwhJ0S9tBARDk

Genes: ENSB:mNnlVjwm2KYjJ-e, ENSB:yIQqBTL_WuRT2Ez, ENSB:YXjlCgly9JdDW7H, ENSB:d6AWEjqqzIE42Ia, ENSB:5EfH8iPL9-TjNc-, ENSB:53JkxHlgEoXyC5L, ENSB:cS3AQNXzJktpSzD, ENSB:rsuDmgxZREtXDgX, ENSB:HDDdtwxuCvflTBv, ENSB:3YML9zPa_0IXatZ, ENSB:TwRByFqk7GxIpWy, ENSB:g_xz82AsLEsznTH, ENSB:0CBWaMHnkvb2F0v, ENSB:aoLl5H18MVefOC2, ENSB:fEQ5rvWukZ2Dqmf, ENSB:SPch66Tu9nNDpzp, ENSB:Dyt0CxH-0diuFXe, ENSB:tHHY3en0gT0VttQ, ENSB:x9dAAU8PcYfIBFm, ENSB:lW1rAIsdBJrzCfV, ENSB:BlRQk6AtBCJa1EA, ENSB:0-KcYUHaKMITbTp, ENSB:jSGePKX04S6YE1k, ENSB:W_nFBbiRObirJK3, ENSB:o79vrl51uoJkPQW, ENSB:UP2iqg_Im9wqOJJ, ENSB:nOgRaaK60ZhA-Db, ENSB:tXYO5qx5ZurUUzc, ENSB:wVjZguQJNaDWQ4g, ENSB:jmaG90ecm-8E2V9, ENSB:qiap-CD0bUPzKDr, ENSB:mVb7EXQdKw3scmc, ENSB:HT_ZIshBHrsbZtT, ENSB:zBgN8cZT2rSci6Q, ENSB:MSj4_Rdd180AROw, ENSB:Zp7nPoPiHcJx3l9, ENSB:L4ZPzQqrpawm-n8, ENSB:5U7pUaKf-gTGaO7, ENSB:N0B3AvEpX8yXhQu, ENSB:Qy1Vvj7jXatWXqd, ENSB:YayReLZcG7X_z2S, ENSB:RdVZ94KBelU2192, ENSB:jBbU_uWRyA13QWf, ENSB:JEgv2vD6Va1TRcZ, ENSB:PloEZykq00ojPmR, ENSB:IUFwhJ0S9tBARDk